Pathway: Pantothenate and CoA biosynthesis - Alteromonas macleodii Balearic Sea AD45
KEGG pathway amb00770
Organism: Alteromonas macleodii Balearic Sea AD45 (Prokaryotes > Bacteria > other Gammaproteobacteria > Alteromonas)
Genes are placed on KEGG's reference pathway by orthology. The organism may not use every step.
Class: Metabolism > Metabolism of cofactors and vitamins

Coenzyme A biosynthesis, pantothenate => CoA (module M00120, complete in this genome):
1. Pantothenate => D-4'-Phosphopantothenate. ATP + Pantothenate <=> ADP + D-4'-Phosphopantothenate (R03018, EC 2.7.1.33). Catalysed by type III pantothenate kinase: AMBAS45_17005.
2. D-4'-Phosphopantothenate => (R)-4'-Phosphopantothenoyl-L-cysteine. CTP + D-4'-Phosphopantothenate + L-Cysteine <=> CMP + Diphosphate + (R)-4'-Phosphopantothenoyl-L-cysteine (R04231, EC 6.3.2.5). Catalysed by phosphopantothenoylcysteine decarboxylase / phosphopantothenate---cysteine ligase: AMBAS45_00230.
3. (R)-4'-Phosphopantothenoyl-L-cysteine => Pantetheine 4'-phosphate. (R)-4'-Phosphopantothenoyl-L-cysteine <=> Pantetheine 4'-phosphate + CO2 (R03269, EC 4.1.1.36). Catalysed by phosphopantothenoylcysteine decarboxylase / phosphopantothenate---cysteine ligase: AMBAS45_00230.
4. Pantetheine 4'-phosphate <=> Dephospho-CoA. ATP + Pantetheine 4'-phosphate <=> Diphosphate + Dephospho-CoA (R03035, EC 2.7.7.3). Catalysed by pantetheine-phosphate adenylyltransferase: coaD (AMBAS45_00280).
5. Dephospho-CoA => CoA. ATP + Dephospho-CoA <=> ADP + CoA (R00130, EC 2.7.1.24). Catalysed by dephospho-CoA kinase: coaE (AMBAS45_14590).

Pantothenate biosynthesis, valine/L-aspartate => pantothenate (module M00119, partly present):
1. L-Valine <=> 3-Methyl-2-oxobutanoic acid. L-Valine + 2-Oxoglutarate <=> 3-Methyl-2-oxobutanoic acid + L-Glutamate (R01214, EC 2.6.1.42). Catalysed by branched-chain amino acid aminotransferase: AMBAS45_01615.
2. 3-Methyl-2-oxobutanoic acid => 2-Dehydropantoate. 5,10-Methylenetetrahydrofolate + 3-Methyl-2-oxobutanoic acid + H2O <=> Tetrahydrofolate + 2-Dehydropantoate (R01226, EC 2.1.2.11). Catalysed by 3-methyl-2-oxobutanoate hydroxymethyltransferase: panB (AMBAS45_17735).
3. 2-Dehydropantoate <=> (R)-Pantoate. (R)-Pantoate + NADP+ <=> 2-Dehydropantoate + NADPH + H+ (R02472, EC 1.1.1.169). Catalysed by 2-dehydropantoate 2-reductase: AMBAS45_05680, AMBAS45_06400.
4. New starting compound: L-Aspartate => beta-Alanine. Reaction R00489. No gene is listed for this step.
5. (R)-Pantoate + beta-Alanine => Pantothenate. ATP + (R)-Pantoate + beta-Alanine <=> AMP + Diphosphate + Pantothenate (R02473, EC 6.3.2.1). Catalysed by pantoate--beta-alanine ligase: AMBAS45_17740.

Further reactions:
3-Aminopropanal => beta-Alanine. 3-Aminopropanal + NAD+ + H2O <=> beta-Alanine + NADH + H+ (R00904, EC 1.2.1.3). Catalysed by aldehyde dehydrogenase (NAD+): AMBAS45_02400.
Pantetheine 4'-phosphate <=> Dephospho-CoA. Dephospho-CoA + H2O <=> Pantetheine 4'-phosphate + AMP (R03036, EC 3.6.1.9). Catalysed by nucleoside triphosphate diphosphatase: AMBAS45_03505.
CoA + Apo-[acyl-carrier protein] => Acyl-carrier protein + Adenosine 3',5'-bisphosphate. CoA + Apo-[acyl-carrier protein] <=> Adenosine 3',5'-bisphosphate + Acyl-carrier protein (R01625, EC 2.7.8.7). Catalysed by holo-[acyl-carrier protein] synthase: acpS (AMBAS45_03490).
Acyl-carrier protein => Pantetheine 4'-phosphate + Apo-[acyl-carrier protein]. Acyl-carrier protein + H2O <=> Pantetheine 4'-phosphate + Apo-[acyl-carrier protein] (R01623, EC 3.1.4.14). Catalysed by acyl carrier protein phosphodiesterase: AMBAS45_12200.
Pyruvate => (S)-2-Acetolactate. (S)-2-Acetolactate + CO2 <=> 2 Pyruvate (R00226, EC 2.2.1.6). Catalysed by acetolactate synthase I/II/III large subunit: AMBAS45_02230, AMBAS45_18180; acetolactate synthase I/III small subunit: AMBAS45_02235.
(S)-2-Acetolactate => (R)-2,3-Dihydroxy-3-methylbutanoate. (R)-2,3-Dihydroxy-3-methylbutanoate + NADP+ <=> (S)-2-Acetolactate + NADPH + H+ (R04439, EC 1.1.1.86). Catalysed by ketol-acid reductoisomerase: AMBAS45_19515.
(R)-2,3-Dihydroxy-3-methylbutanoate => 3-Methyl-2-oxobutanoic acid. (R)-2,3-Dihydroxy-3-methylbutanoate <=> 3-Methyl-2-oxobutanoic acid + H2O (R04441, EC 4.2.1.9). Catalysed by dihydroxy-acid dehydratase: AMBAS45_19495.
Pantetheine => Pantetheine 4'-phosphate. ATP + Pantetheine <=> ADP + Pantetheine 4'-phosphate (R02971, EC 2.7.1.33). Catalysed by type III pantothenate kinase: AMBAS45_17005.
N-((R)-Pantothenoyl)-L-cysteine => (R)-4'-Phosphopantothenoyl-L-cysteine. ATP + N-((R)-Pantothenoyl)-L-cysteine <=> ADP + (R)-4'-Phosphopantothenoyl-L-cysteine (R04391, EC 2.7.1.33). Catalysed by type III pantothenate kinase: AMBAS45_17005.

Modules complete in this genome:
Valine/isoleucine biosynthesis, pyruvate => valine / 2-oxobutanoate => isoleucine (M00019)
Coenzyme A biosynthesis, pantothenate => CoA (M00120)
